Bacteroides_SEED_model (itsamit/Type-2-diabetes): Transport
Organism: an organism or community that the file does not name
82 reactions and 44 genes.
The model file names no subsystems; reactions are grouped by the subsystem or pathway that their identifiers have in BiGG, VMH, KEGG or MetaCyc, so a group may be only a fragment of its pathway.

- H+ [extracellular_0] + Adenosine [extracellular_0] ⇌ H+ [cytosol_0] + Adenosine [cytosol_0]. ADNt2r, encoded by fig|6666666.865181.peg.732.
- 2 H+ [cytosol_0] + H2 [cytosol_0] + Ubiquinone-8 [cytosol_0] → 2 H+ [extracellular_0] + Ubiquinol-8 [cytosol_0]. hydrogenase (ubiquinone-8: 2 protons) (EC 1.18.99.1), encoded by unknown gene and fig|6666666.865181.peg.915 and unknown genes.
- H2O [cytosol_0] + ATP [cytosol_0] + Pb [cytosol_0] → ADP [cytosol_0] + Phosphate [cytosol_0] + H+ [cytosol_0] + Pb [extracellular_0]. Lead (Pb+2) ABC transporter, encoded by fig|6666666.865181.peg.3168 or fig|6666666.865181.peg.2862.
- H+ [extracellular_0] + Deoxyuridine [extracellular_0] ⇌ H+ [cytosol_0] + Deoxyuridine [cytosol_0]. deoxyuridine transport in via proton symport, encoded by fig|6666666.865181.peg.732.
- PPi [cytosol_0] + H+ [cytosol_0] → PPi [extracellular_0] + H+ [extracellular_0]. phosphate ABC transporter permease protein, encoded by fig|6666666.865181.peg.937.
- H2O [cytosol_0] + ATP [cytosol_0] + Cd2+ [cytosol_0] → ADP [cytosol_0] + Phosphate [cytosol_0] + H+ [cytosol_0] + Cd2+ [extracellular_0]. Cadmium translocating P type ATPase (EC 3.6.3.3, 3.6.3.46, 3.A.3.-.-), encoded by fig|6666666.865181.peg.3168 or fig|6666666.865181.peg.2862.
- H+ [extracellular_0] + Inosine [extracellular_0] ⇌ H+ [cytosol_0] + Inosine [cytosol_0]. INSt2r, encoded by fig|6666666.865181.peg.732.
- H2O [cytosol_0] ⇌ H2O [extracellular_0]. H2Ot5, encoded by unknown gene.
- L-Glutamate [extracellular_0] + Na+ [extracellular_0] ⇌ L-Glutamate [cytosol_0] + Na+ [cytosol_0]. Na plus glutamate symport, encoded by fig|6666666.865181.peg.1947.
- H+ [extracellular_0] + Cytidine [extracellular_0] ⇌ H+ [cytosol_0] + Cytidine [cytosol_0]. Transport of cytidine extracellular, encoded by fig|6666666.865181.peg.732.
- H+ [extracellular_0] + Thymidine [extracellular_0] ⇌ H+ [cytosol_0] + Thymidine [cytosol_0]. Transport of thymidine extracellular, encoded by fig|6666666.865181.peg.732.
- H+ [extracellular_0] + chromate [cytosol_0] ⇌ H+ [cytosol_0] + chromate [extracellular_0]. chromate transport out via proton antiport (EC 2.A.51.-.-), encoded by fig|6666666.865181.peg.2163 or fig|6666666.865181.peg.733 or fig|6666666.865181.peg.2162 or fig|6666666.865181.peg.734.
- NH3 [extracellular_0] ⇌ NH3 [cytosol_0]. Ammonia transport via diffusion, encoded by fig|6666666.865181.peg.3113 or fig|6666666.865181.peg.2013.
- 0.5 O2 [cytosol_0] + 2.5 H+ [cytosol_0] + Ubiquinol-8 [cytosol_0] → H2O [cytosol_0] + 2.5 H+ [extracellular_0] + Ubiquinone-8 [cytosol_0]. cytochrome oxidase bo3 (ubiquinol-8: 2.5 protons), encoded by (fig|6666666.865181.peg.915 and fig|6666666.865181.peg.914) or unknown genes and fig|6666666.865181.peg.2558).
- H+ [extracellular_0] + Deoxyadenosine [extracellular_0] ⇌ H+ [cytosol_0] + Deoxyadenosine [cytosol_0]. Transport of deoxyadenosine extracellular, encoded by fig|6666666.865181.peg.732 and unknown gene.
- H2O [cytosol_0] + ATP [cytosol_0] + Zn2+ [extracellular_0] → ADP [cytosol_0] + Phosphate [cytosol_0] + Zn2+ [cytosol_0] + H+ [cytosol_0]. zinc transport via ABC system (EC 3.A.1.15.-, 7.2.2.s), encoded by fig|6666666.865181.peg.1422 and fig|6666666.865181.peg.1423 and unknown gene.
- H+ [extracellular_0] + Uridine [extracellular_0] ⇌ H+ [cytosol_0] + Uridine [cytosol_0]. Uridine permease, encoded by fig|6666666.865181.peg.732.
- H+ [extracellular_0] + Deoxycytidine [extracellular_0] ⇌ H+ [cytosol_0] + Deoxycytidine [cytosol_0]. Transport of deoxycytidine extracellular, encoded by fig|6666666.865181.peg.732.
- Phosphoenolpyruvate [cytosol_0] + Dulcose [extracellular_0] ⇌ Pyruvate [cytosol_0] + Galactitol 1-phosphate [cytosol_0]. Galactitol transport via PEP:Pyr PTS, encoded by unknown gene and fig|6666666.865181.peg.1511 and unknown genes.
- H+ [extracellular_0] + Xylose [extracellular_0] ⇌ H+ [cytosol_0] + Xylose [cytosol_0]. D-xylose transport in via proton symport, encoded by fig|6666666.865181.peg.1352 or (fig|6666666.865181.peg.1539 and unknown gene).
- H+ [extracellular_0] + Deoxyguanosine [extracellular_0] ⇌ H+ [cytosol_0] + Deoxyguanosine [cytosol_0]. deoxyguanosine transport in via proton symport, encoded by fig|6666666.865181.peg.732.
- H+ [extracellular_0] + Glucuronate [extracellular_0] ⇌ H+ [cytosol_0] + Glucuronate [cytosol_0]. D glucuronate transport via proton symport reversible (EC 2.A.1.14.-), encoded by fig|6666666.865181.peg.1509.
- H+ [extracellular_0] + XAN [extracellular_0] ⇌ H+ [cytosol_0] + XAN [cytosol_0]. Xanthine ion-coupled transport (EC 2.A.40.-.-), encoded by fig|6666666.865181.peg.1379.
- NADH [cytosol_0] + 4.5 H+ [cytosol_0] + Ubiquinone-8 [cytosol_0] ⇌ NAD [cytosol_0] + 3.5 H+ [extracellular_0] + Ubiquinol-8 [cytosol_0]. NADH dehydrogenase (ubiquinone-8 & 3.5 protons) (EC 1.6.5.3), encoded by unknown gene and fig|6666666.865181.peg.112 and fig|6666666.865181.peg.111 and fig|6666666.865181.peg.117 and fig|6666666.865181.peg.114 and fig|6666666.865181.peg.118 and fig|6666666.865181.peg.115 and unknown gene and fig|6666666.865181.peg.116 and fig|6666666.865181.peg.119 and fig|6666666.865181.peg.117 and unknown gene and fig|6666666.865181.peg.113 and fig|6666666.865181.peg.110.
- H+ [extracellular_0] + Deoxyinosine [extracellular_0] ⇌ H+ [cytosol_0] + Deoxyinosine [cytosol_0]. deoxyinosine transport in via proton symport, encoded by fig|6666666.865181.peg.732.
- H+ [extracellular_0] + D-Galacturonate [extracellular_0] ⇌ H+ [cytosol_0] + D-Galacturonate [cytosol_0]. D galacturonate transport via proton symport reversible (EC 2.A.1.14.-), encoded by fig|6666666.865181.peg.1509.
- H+ [extracellular_0] + Galactose [extracellular_0] ⇌ H+ [cytosol_0] + Galactose [cytosol_0]. D-galactose transport in via proton symport, encoded by fig|6666666.865181.peg.2443.
- H2O [cytosol_0] + ATP [cytosol_0] + Mg [extracellular_0] → ADP [cytosol_0] + Phosphate [cytosol_0] + H+ [cytosol_0] + Mg [cytosol_0]. Mg2 plus importing ATPase (EC 3.6.3.2, 7.2.2.m), encoded by unknown gene.
- H+ [extracellular_0] + L-Lactate [extracellular_0] ⇌ H+ [cytosol_0] + L-Lactate [cytosol_0]. L-lactate reversible transport via proton symport, encoded by fig|6666666.865181.peg.3003.
- Phosphate [cytosol_0] + H+ [cytosol_0] → Phosphate [extracellular_0] + H+ [extracellular_0]. Inorganic phosphate transporter (EC 2.A.20.-.-), encoded by fig|6666666.865181.peg.937.
- H2O [cytosol_0] + ATP [cytosol_0] + fe3 [extracellular_0] → ADP [cytosol_0] + Phosphate [cytosol_0] + H+ [cytosol_0] + fe3 [cytosol_0]. ATP phosphohydrolase ferric ion transporting (EC 3.6.3.30, 7.2.2.e), encoded by unknown gene.
- H+ [cytosol_0] + Na+ [extracellular_0] ⇌ H+ [extracellular_0] + Na+ [cytosol_0]. Proton sodium antiport, encoded by fig|6666666.865181.peg.2979 or fig|6666666.865181.peg.1948 or (fig|6666666.865181.peg.1838 and (fig|6666666.865181.peg.1948 or fig|6666666.865181.peg.2979)).
- H+ [extracellular_0] + Guanosine [extracellular_0] ⇌ H+ [cytosol_0] + Guanosine [cytosol_0]. Guanosine ion-coupled transport, encoded by fig|6666666.865181.peg.732.
- Cl- [cytosol_0] ⇌ Cl- [extracellular_0]. chlorideion transport out via diffusion, encoded by fig|6666666.865181.peg.93.
- H2O [cytosol_0] + ATP [cytosol_0] + Hg2+ [cytosol_0] → ADP [cytosol_0] + Phosphate [cytosol_0] + H+ [cytosol_0] + Hg2+ [extracellular_0]. Mercury (Hg+2) ABC transporter, encoded by fig|6666666.865181.peg.3168 or fig|6666666.865181.peg.2862.
- Phosphate [extracellular_0] + 3 Na+ [extracellular_0] ⇌ Phosphate [cytosol_0] + 3 Na+ [cytosol_0]. phosphate transport inout via three Na plus symporter (EC 2.A.58.-.-), encoded by fig|6666666.865181.peg.1771 or fig|6666666.865181.peg.1816.
- 0.5 O2 [cytosol_0] + 2 H+ [cytosol_0] + Menaquinol 8 [cytosol_0] → H2O [cytosol_0] + 2 H+ [extracellular_0] + Menaquinone 8 [cytosol_0]. cytochrome oxidase bd (menaquinol-8: 2 protons), encoded by fig|6666666.865181.peg.915 or fig|6666666.865181.peg.914 or fig|6666666.865181.peg.2558.
- H+ [extracellular_0] + HYXN [extracellular_0] ⇌ H+ [cytosol_0] + HYXN [cytosol_0]. Hypoxanthine ion-coupled transport, encoded by fig|6666666.865181.peg.2165.
- Sulfate [extracellular_0] + H+ [extracellular_0] ⇌ Sulfate [cytosol_0] + H+ [cytosol_0]. sulfate transport in via proton symport (EC 2.A.53.-.-), encoded by fig|6666666.865181.peg.2366.
- O2 [extracellular_0] ⇌ O2 [cytosol_0]. O2 transport via diffusion, encoded by unknown gene.
- K+ [extracellular_0] ⇌ K+ [cytosol_0]. Potassium uptake (EC 1.A.1.-.-), encoded by fig|6666666.865181.peg.141.
- H+ [extracellular_0] + L-Rhamnose [extracellular_0] ⇌ H+ [cytosol_0] + L-Rhamnose [cytosol_0]. L-rhamnose transport via proton symport, encoded by fig|6666666.865181.peg.1953.
- L-Lysine [cytosol_0] + H+ [extracellular_0] ⇌ L-Lysine [extracellular_0] + H+ [cytosol_0]. L lysine transport out via proton antiport reversible, encoded by fig|6666666.865181.peg.90.
- CO2 [extracellular_0] ⇌ CO2 [cytosol_0]. CO2 transporter via diffusion, encoded by unknown gene.
- H+ [extracellular_0] + L-Arginine [extracellular_0] → H+ [cytosol_0] + L-Arginine [cytosol_0]. ARGt2, encoded by unknown gene.
- Riboflavin [extracellular_0] + H+ [extracellular_0] → Riboflavin [cytosol_0] + H+ [cytosol_0]. riboflavin transport in via proton symport, encoded by unknown gene.
- CoA [extracellular_0] → CoA [cytosol_0]. CoA transporter, encoded by unknown gene.
- Co2+ [extracellular_0] → Co2+ [cytosol_0]. cobalt transport in/out via permease (no H+), encoded by unknown gene.
- Menaquinone 7 [extracellular_0] → Menaquinone 7 [cytosol_0]. Menaquinone transport, encoded by unknown gene.
- Ca2+ [extracellular_0] + H+ [cytosol_0] → H+ [extracellular_0] + Ca2+ [cytosol_0]. calcium transport in/out via proton antiporter (EC 2.A.19.-.-), encoded by unknown gene.
- Oxidized glutathione [extracellular_0] → Oxidized glutathione [cytosol_0]. oxidized glutathione irreversible uniport, encoded by unknown gene.
- H+ [extracellular_0] + ocdca [extracellular_0] → ocdca [cytosol_0] + H+ [cytosol_0]. Octadecanoate transport via proton symport, encoded by unknown gene.
- H2S2O3 [extracellular_0] + ATP [cytosol_0] + H2O [cytosol_0] → Phosphate [cytosol_0] + H2S2O3 [cytosol_0] + ADP [cytosol_0] + H+ [cytosol_0]. thiosulfate transport via ABC system (EC 3.6.3.25, 7.3.2.d), encoded by unknown gene.
- Gly-Tyr [extracellular_0] + ATP [cytosol_0] + H2O [cytosol_0] → Phosphate [cytosol_0] + Gly-Tyr [cytosol_0] + H+ [cytosol_0] + ADP [cytosol_0]. Gly-Try ABC transporters (EC 3.A.1.5.-), encoded by unknown gene.
- Mn2+ [extracellular_0] + H+ [extracellular_0] → Mn2+ [cytosol_0] + H+ [cytosol_0]. manganese transport in via proton symport (EC 2.A.55.-.-), encoded by unknown gene.
- Thiamin [extracellular_0] + H+ [extracellular_0] → Thiamin [cytosol_0] + H+ [cytosol_0]. Thiamine transporter, encoded by unknown gene.
- ATP [cytosol_0] + H2O [cytosol_0] + Gly-Phe [extracellular_0] → Gly-Phe [cytosol_0] + Phosphate [cytosol_0] + H+ [cytosol_0] + ADP [cytosol_0]. Gly-Phe ABC transporters (EC 3.A.1.5.-), encoded by unknown gene.
- H+ [extracellular_0] + L-Isoleucine [extracellular_0] → H+ [cytosol_0] + L-Isoleucine [cytosol_0]. Branched chain amino acid:H+ symporter (Isoleucine), encoded by unknown gene.
- ATP [cytosol_0] + H2O [cytosol_0] + Heme [extracellular_0] → Phosphate [cytosol_0] + H+ [cytosol_0] + Heme [cytosol_0] + ADP [cytosol_0]. Heme transport via ABC system, encoded by unknown gene.
- N2 [extracellular_0] → N2 [cytosol_0]. Nitrogen exchange, diffusion, encoded by unknown gene.
- H2O [cytosol_0] + ATP [cytosol_0] + Spermidine [extracellular_0] → ADP [cytosol_0] + H+ [cytosol_0] + Phosphate [cytosol_0] + Spermidine [cytosol_0]. spermidine transport via ABC system (EC 3.6.3.31), encoded by unknown gene.
- H+ [extracellular_0] + Myristic acid [extracellular_0] → Myristic acid [cytosol_0] + H+ [cytosol_0]. Tetradecanoate transport via proton symport, encoded by unknown gene.
- Folate [extracellular_0] + H+ [extracellular_0] → Folate [cytosol_0] + H+ [cytosol_0]. folate transport via proton simport, encoded by unknown gene.
- Gly-Met [extracellular_0] + H2O [cytosol_0] + ATP [cytosol_0] → Gly-Met [cytosol_0] + ADP [cytosol_0] + H+ [cytosol_0] + Phosphate [cytosol_0]. oligopeptide transporting ATPase (EC 3.6.3.23, 3.A.1.5.-), encoded by unknown gene.
- H+ [extracellular_0] + 4-Hydroxybenzoate [extracellular_0] → 4-Hydroxybenzoate [cytosol_0] + H+ [cytosol_0]. 4-Hydroxybenzoate transport via proton symport, encoded by unknown gene.
- Acetaldehyde [extracellular_0] → Acetaldehyde [cytosol_0]. Acetaldehyde0_TRANSPORTER, no gene assigned.
- H2S [extracellular_0] → H2S [cytosol_0]. H2S0_TRANSPORTER, no gene assigned.
- Tetrahydrofolate [extracellular_0] → Tetrahydrofolate [cytosol_0]. Tetrahydrofolate0_TRANSPORTER, no gene assigned.
- Glycolaldehyde [extracellular_0] → Glycolaldehyde [cytosol_0]. Glycolaldehyde0_TRANSPORTER, no gene assigned.
- Thiamine phosphate [extracellular_0] → Thiamine phosphate [cytosol_0]. Thiamine phosphate0 TRANSPORTER, no gene assigned.
- Acetate [extracellular_0] ⇌ Acetate [cytosol_0]. rxn cpd00029 TRANSPORTER, no gene assigned.
- Formaldehyde [extracellular_0] ⇌ Formaldehyde [cytosol_0]. rxn cpd00055 TRANSPORTER, no gene assigned.
- beta-Alanine [extracellular_0] ⇌ beta-Alanine [cytosol_0]. rxn_cpd00085_TRANSPORTER_e0, no gene assigned.
- 4--1-D-Ribitylamino-5-aminouracil [extracellular_0] ⇌ 4--1-D-Ribitylamino-5-aminouracil [cytosol_0]. rxn_cpd02882_TRANSPORTER_e0, no gene assigned.
- Pyridoxal [extracellular_0] ⇌ Pyridoxal [cytosol_0]. rxn_cpd00215_TRANSPORTER_e0, no gene assigned.
- L-Leucine [extracellular_0] ⇌ L-Leucine [cytosol_0]. rxn_cpd00107_TRANSPORTER_e0, no gene assigned.
- H2CO3 [extracellular_0] ⇌ H2CO3 [cytosol_0]. rxn_cpd00242_TRANSPORTER_e0, no gene assigned.
- L-Valine [extracellular_0] ⇌ L-Valine [cytosol_0]. rxn_cpd00156_TRANSPORTER_e0, no gene assigned.
- PAN [extracellular_0] ⇌ PAN [cytosol_0]. rxn_cpd00644_TRANSPORTER_e0, no gene assigned.
- Cobinamide [extracellular_0] ⇌ Cobinamide [cytosol_0]. rxn_cpd03422_TRANSPORTER_e0, no gene assigned.
- H2O [cytosol_0] + ATP [cytosol_0] + Cu2+ [extracellular_0] → ADP [cytosol_0] + Phosphate [cytosol_0] + Cu2+ [cytosol_0] + H+ [cytosol_0]. Copper transport via ABC system, encoded by fig|6666666.865181.peg.3168 or fig|6666666.865181.peg.2862.
- H2O [cytosol_0] + ATP [cytosol_0] + Cu2+ [cytosol_0] → ADP [cytosol_0] + Phosphate [cytosol_0] + Cu2+ [extracellular_0] + H+ [cytosol_0]. Copper transporting ATPase (EC 3.6.3.-, 3.6.3.4, 3.A.3.-.-), encoded by fig|6666666.865181.peg.2862 or fig|6666666.865181.peg.3168.